Lipopolysaccharide biosynthesis in Salmonella enterica subsp enterica serovar Heidelberg str SL486
Subsystem of AGORA2 Salmonella enterica subsp enterica serovar Heidelberg str SL486, a genome-scale metabolic model of Salmonella enterica subsp enterica serovar Heidelberg str SL486, version 2.01. It holds 30 reactions and 31 genes.

1. 3-deoxy-D-manno-octulosonic-acid 8-phosphate synthease, reversible, EC 2.5.1.55
   D-Arabinose 5-phosphate + Water + Phosphoenolpyruvate <-> 3-Deoxy-D-manno-octulosonate 8-phosphate + hydrogenphosphate  (cytosol)
   Genes: SEHB_RS05990

2. 3-deoxy-manno-octulosonate-8-phosphatase, EC 3.1.3.45
   Water + 3-Deoxy-D-manno-octulosonate 8-phosphate -> 3-Deoxy-D-manno-2-octulosonate + hydrogenphosphate  (cytosol)
   Genes: SEHB_RS13530

3. 3-deoxy-manno-octulosonate cytidylyltransferase, EC 2.7.7.38
   CTP + 3-Deoxy-D-manno-2-octulosonate -> CMP-3-deoxy-D-manno-octulosonate + Diphosphate  (cytosol)
   Genes: (WP_000011576.1 or SEHB_RS16085) or (WP_000922422.1 or SEHB_RS21330)

4. 3-deoxy-D-manno-octulosonic acid transferase, EC 2.4.99.13
   CMP-3-deoxy-D-manno-octulosonate + KDO-lipid IV(A) <-> CMP + proton + KDO(2)-lipid IV(A)  (cytosol)

5. Endotoxin Synthesis (lauroyl transferase), EC 2.3.1.-
   Dodecanoyl-ACP (n-C12:0ACP) + KDO(2)-lipid IV(A) -> acyl carrier protein + KDO(2)-lipid IV(A) with laurate  (cytosol)
   Genes: SEHB_RS06590 or WP_000163973.1 or SEHB_RS20250 or SEHB_RS10925

6. Endotoxin Synthesis (myristoyl transferase), EC 2.3.1.-
   KDO(2)-lipid IV(A) with laurate + Myristoyl-ACP (n-C14:0ACP) -> acyl carrier protein + KDO(2)-lipid (A)  (cytosol)
   Genes: WP_000448401.1

7. heptosyltransferase I (LPS core synthesis), EC 2.4.1.-
   ADP-L-glycero-D-manno-heptose + KDO(2)-lipid (A) -> ADP + proton + heptosyl-kdo2-lipidA  (cytosol)
   Genes: SEHB_RS08190

8. heptosyltransferase II (LPS core synthesis), EC 2.4.1.-
   ADP-L-glycero-D-manno-heptose + heptosyl-kdo2-lipidA -> ADP + proton + heptosyl-heptosyl-kdo2-lipidA  (cytosol)
   Genes: SEHB_RS08185

9. LPS heptose kinase I (LPS core synthesis), EC 2.7.1.166
   ATP + heptosyl-heptosyl-kdo2-lipidA -> ADP + proton + phospho-heptosyl-heptosyl-kdo2-lipidA  (cytosol)
   Genes: SEHB_RS08235

10. heptosyltransferase III (LPS core synthesis), EC 2.4.1.-
   ADP-L-glycero-D-manno-heptose + phospho-heptosyl-heptosyl-kdo2-lipidA -> ADP + proton + heptosyl-phospho-heptosyl-heptosyl-kdo2-lipidA  (cytosol)
   Genes: SEHB_RS08245

11. LPS heptose kinase II (LPS core synthesis), EC 2.7.1.167
   ATP + heptosyl-phospho-heptosyl-heptosyl-kdo2-lipidA -> ADP + proton + phospho-heptosyl-phospho-heptosyl-heptosyl-kdo2-lipidA  (cytosol)
   Genes: SEHB_RS08210

12. 3-deoxy-D-manno-octulosonic acid transferase III (LPS core biosynthesis), EC 2.4.99.12
   CMP-3-deoxy-D-manno-octulosonate + phospho-heptosyl-phospho-heptosyl-heptosyl-kdo2-lipidA -> CMP + proton + kdo-phospho-heptosyl-phospho-heptosyl-heptosyl-kdo2-lipidA  (cytosol)
   Genes: SEHB_RS08205

13. rhamnosyltransferase I (LPS core biosynthesis), EC 2.4.1.-
   dTDP-L-rhamnose + kdo-phospho-heptosyl-phospho-heptosyl-heptosyl-kdo2-lipidA -> dTDP + proton + inner core oligosaccharide lipid A (E coli)  (cytosol)

14. glucosyltransferase I (LPS core synthesis), EC 2.4.1.-
   inner core oligosaccharide lipid A (E coli) + UDPglucose -> glucosyl-inner core oligosaccharide lipid A + proton + UDP  (cytosol)
   Genes: SEHB_RS08240

15. galactosyltransferase I (LPS core synthesis), EC 2.4.1.-
   glucosyl-inner core oligosaccharide lipid A + UDPglucose -> galactosyl-glucosyl-inner core oligosaccharide lipid A + proton + UDP  (cytosol)
   Genes: SEHB_RS08225

16. glucosyltransferase II (LPS core synthesis), EC 2.4.1.-
   galactosyl-glucosyl-inner core oligosaccharide lipid A + UDPglucose -> glucosyl-galactosyl-glucosyl-inner core oligosaccharide lipid A + proton + UDP  (cytosol)

17. glucosyltransferase III (LPS core synthesis), EC 2.4.1.-
   glucosyl-galactosyl-glucosyl-inner core oligosaccharide lipid A + UDPglucose -> glucosyl-glucosyl-galactosyl-glucosyl-inner core oligosaccharide lipid A + proton + UDP  (cytosol)

18. heptosyltransferase IV (LPS core synthesis), EC 2.4.1.56
   ADP-L-glycero-D-manno-heptose + glucosyl-glucosyl-galactosyl-glucosyl-inner core oligosaccharide lipid A -> ADP + core oligosaccharide lipid A + proton  (cytosol)
   Genes: SEHB_RS08200

19. 3-deoxy-D-manno-octulosonic acid transferase, EC 2.4.99.12
   CMP-3-deoxy-D-manno-octulosonate + 2,3,23-Tetrakis(beta-hydroxymyristoyl)-D-glucosaminyl-1,6-beta-D-glucosamine 1,4-bisphosphate -> CMP + proton + KDO-lipid IV(A)  (cytosol)

20. sedoheptulose 7-phosphate isomerase (reversible), EC 5.3.1.-
   Sedoheptulose 7-phosphate <-> D-Glycero-D-manno-heptose 7-phosphate  (cytosol)

21. D-glycero-D-manno-heptose 7-phosphate kinase, EC 2.7.1.167, 2.7.7.70
   ATP + D-Glycero-D-manno-heptose 7-phosphate -> ADP + D-Glycero-D-manno-heptose 1,7-bisphosphate + proton  (cytosol)

22. D-glycero-D-manno-heptose 1,7-bisphosphate phosphatase, EC 3.1.3.82, 3.1.3.83
   D-Glycero-D-manno-heptose 1,7-bisphosphate + Water -> D-Glycero-D-manno-heptose 1-phosphate + hydrogenphosphate  (cytosol)
   Genes: SEHB_RS21460

23. D-glycero-D-manno-hepose 1-phosphate adenyltransferase, EC 2.7.1.167, 2.7.7.70
   ATP + D-Glycero-D-manno-heptose 1-phosphate + proton -> ADP-D-glycero-D-manno-heptose + Diphosphate  (cytosol)

24. ADP-D-glycero-D-manno-heptose epimerase, EC 5.1.3.20
   ADP-D-glycero-D-manno-heptose -> ADP-L-glycero-D-manno-heptose  (cytosol)
   Genes: SEHB_RS08180

25. dTDP-4-dehydrorhamnose reductase, reversible, EC 1.1.1.133
   dTDP-4-dehydro-6-deoxy-L-mannose(2-) + proton + Nicotinamide adenine dinucleotide phosphate - reduced <-> dTDP-L-rhamnose + Nicotinamide adenine dinucleotide phosphate  (cytosol)
   Genes: SEHB_RS09330 or SEHB_RS09330

26. UDP-3-O-acetylglucosamine deacetylase, EC 3.5.1.108
   Water + UDP-3-O-(3-hydroxytetradecanoyl)-N-acetylglucosamine -> Acetate + UDP-3-O-(3-hydroxytetradecanoyl)-D-glucosamine  (cytosol)
   Genes: WP_000595487.1 or SEHB_RS14850

27. UDP-3-O-(3-hydroxymyristoyl)glucosamine acyltransferase, EC 2.3.1.191
   (R)-3-Hydroxytetradecanoyl-[acyl-carrier protein] + UDP-3-O-(3-hydroxytetradecanoyl)-D-glucosamine -> acyl carrier protein + proton + UDP-2,3-bis(3-hydroxytetradecanoyl)glucosamine  (cytosol)
   Genes: SEHB_RS21350

28. Lipid A disaccaride synthase, EC 2.4.1.182
   2,3-Bis(3-hydroxytetradecanoyl)-beta-D-glucosaminyl 1-phosphate + UDP-2,3-bis(3-hydroxytetradecanoyl)glucosamine -> proton + Lipid A Disaccharide + UDP  (cytosol)
   Genes: SEHB_RS21365 or WP_000741216.1

29. Tetraacyldisaccharide 4kinase, EC 2.7.1.130
   ATP + Lipid A Disaccharide -> ADP + proton + 2,3,23-Tetrakis(beta-hydroxymyristoyl)-D-glucosaminyl-1,6-beta-D-glucosamine 1,4-bisphosphate  (cytosol)
   Genes: SEHB_RS16070 or WP_000561682.1

30. UDP-sugar hydrolase, EC 3.6.1.45
   Water + UDP-2,3-bis(3-hydroxytetradecanoyl)glucosamine -> 2 proton + 2,3-Bis(3-hydroxytetradecanoyl)-beta-D-glucosaminyl 1-phosphate + UMP  (cytosol)
   Genes: SEHB_RS01710

Genes: SEHB_RS08180, SEHB_RS06590, WP_000163973.1, SEHB_RS20250, SEHB_RS10925, WP_000448401.1, SEHB_RS08225, SEHB_RS08240, SEHB_RS21460, SEHB_RS08235, SEHB_RS08210, SEHB_RS08190, SEHB_RS08185, SEHB_RS08245, SEHB_RS08200, WP_000011576.1, SEHB_RS16085, WP_000922422.1, SEHB_RS21330, SEHB_RS13530, SEHB_RS05990, SEHB_RS21365, WP_000741216.1, SEHB_RS08205, SEHB_RS09330, SEHB_RS16070, WP_000561682.1, SEHB_RS21350, WP_000595487.1, SEHB_RS14850, SEHB_RS01710